Citric acid cycle in Acinetobacter baumannii AB TG2022
Subsystem of AGORA2 Acinetobacter baumannii AB TG2022, a genome-scale metabolic model of Acinetobacter baumannii AB TG2022, version 2.01. It holds 19 reactions and 22 genes.

- FADH2 + Ubiquinone-8 ⇌ FAD + Ubiquinol-8 in the cytosol. succinate dehyrdogenase (EC 1.3.99.1), encoded by (B772_RS0100075 and B772_RS0100070) or B772_RS0100085 or B772_RS0100080.
- 3-Carboxy-1-hydroxypropyl-ThPP + lipoamide ⇌ S-Succinyldihydrolipoamide + Thiamine diphosphate in the cytosol. 3-Carboxy-1-hydroxypropyl-ThPP:lipoamide (EC 1.2.4.2), encoded by 1221275.3.10_12.peg or 1221275.3.11_11.peg or 1221275.3.9_13.peg.
- 2-Oxoglutarate + H+ + Thiamine diphosphate → 3-Carboxy-1-hydroxypropyl-ThPP + CO2 in the cytosol. 2-oxoglutarate dehydrogenase (EC 1.2.4.2), encoded by 1221275.3.10_12.peg or 1221275.3.11_11.peg or 1221275.3.9_13.peg.
- Citrate ⇌ cis-Aconitate + H2O in the cytosol. aconitase (half-reaction A, Citrate hydro-lyase) (EC 4.2.1.3), encoded by B772_RS0103165 or (B772_RS0103165 and B772_RS0112855).
- cis-Aconitate + H2O ⇌ Isocitrate in the cytosol. aconitase (half-reaction B, Isocitrate hydro-lyase) (EC 4.2.1.3), encoded by B772_RS0103165 or (B772_RS0112855 and B772_RS0103165).
- Isocitrate + NADP+ → 2-Oxoglutarate + CO2 + NADPH in the cytosol. Isocitrate Dehydrogenase (NADP) (EC 1.1.1.42), encoded by 1221275.3.3541_7.peg or 1221275.3.3543_10.peg or 1221275.3.3543_10.peg.
- Isocitrate → glyoxylate + Succinate in the cytosol. Isocitrate lyase (EC 4.1.3.1), encoded by 1221275.3.1863_41.peg.
- FAD + Succinate → FADH2 + Fumarate in the cytosol. succinate dehydrogenase, no gene assigned.
- Fumarate + Ubiquinol-8 → Ubiquinone-8 + Succinate in the cytosol. fumarate reductase (EC 1.3.99.1), no gene assigned.
- Ubiquinone-8 + Succinate → Fumarate + Ubiquinol-8 in the cytosol. succinate dehydrogenase (irreversible) (EC 1.3.5.2), encoded by 1221275.3.15_33.peg or 1221275.3.16_29.peg.
- Fumarate + H2O ⇌ L-malate in the cytosol. Fumarase (EC 4.2.1.2), encoded by 1221275.3.1294_34.peg or 1221275.3.2340_36.peg.
- FAD + L-malate → FADH2 + Oxaloacetate in the cytosol. (S)-Malate:FAD oxidoreductase, irreversible, encoded by B772_RS0117800.
- Acetyl-CoA + H2O + Oxaloacetate → Citrate + CoA + H+ in the cytosol. citrate synthase (EC 2.3.3.1, 2.3.3.16, 2.3.3.3), no gene assigned.
- Citrate + CoA + H+ ⇌ Acetyl-CoA + H2O + Oxaloacetate in the cytosol. Oxaloacetate synthase, reversible (EC 2.3.3.1, 2.3.3.3, 4.1.3.7), encoded by 1221275.3.17.peg.
- L-malate + NAD+ ⇌ H+ + NADH + Oxaloacetate in the cytosol. Malate Dehydrogenase (EC 1.1.1.299, 1.1.1.37), encoded by 1221275.3.1260_38.peg.
- L-malate + NAD+ → CO2 + NADH + Pyruvate in the cytosol. malic enzyme (NAD) (EC 1.1.1.38), encoded by B772_RS0114695.
- Menaquinone 8 + Succinate → Fumarate + Menaquinol 8 in the cytosol. succinate dehydrogenase (irreversible) (menaquinone8), encoded by 1221275.3.15_33.peg or 1221275.3.16_29.peg.
- ATP + CoA + Succinate ⇌ ADP + phosphate + Succinyl-CoA in the cytosol. succinyl-CoA synthetase (ADP-forming) (EC 6.2.1.5), encoded by 1221275.3.7_20.peg or 1221275.3.8_21.peg.
- dihydrolipoamide + Succinyl-CoA → S-Succinyldihydrolipoamide + CoA in the cytosol. succinyl-CoA:enzyme N6-(dihydrolipoyl)lysine S-succinyltransferase, irreversible, encoded by 1221275.3.10_12.peg or 1221275.3.11_11.peg or 1221275.3.9_13.peg.